Pathway: Microbial metabolism in diverse environments - Roseateles sp. DAIF2 (part 2 of 2)
KEGG pathway kia01120
Organism: Roseateles sp. DAIF2 (Prokaryotes > Bacteria > Betaproteobacteria > Roseateles)
Derived from the reference map by orthology, which does not show that the pathway is active here.

## Further reactions
Pyruvate <=> Acetyl-CoA. Pyruvate + CoA + NAD+ <=> Acetyl-CoA + CO2 + NADH + H+ (R00209, EC 1.2.1.104). Catalysed by pyruvate dehydrogenase E1 component: aceE (G8A07_07825); dihydrolipoyl dehydrogenase: G8A07_03160, lpdA (G8A07_07835), lpdA (G8A07_19695); pyruvate dehydrogenase E2 component (dihydrolipoyllysine-residue acetyltransferase): aceF (G8A07_07830).
Pyruvate + Succinate semialdehyde <=> 2,4-Dihydroxyhept-2-enedioate. Succinate semialdehyde + Pyruvate <=> 2,4-Dihydroxyhept-2-enedioate (R01647, EC 4.1.2.52). Catalysed by 4-hydroxy-2-oxoheptanedioate aldolase: hpaI (G8A07_25130).
Succinate semialdehyde <=> Succinate. Succinate semialdehyde + NAD+ + H2O <=> Succinate + NADH + H+ (R00713, EC 1.2.1.16). Catalysed by succinate-semialdehyde dehydrogenase / glutarate-semialdehyde dehydrogenase: G8A07_09080.
Succinate semialdehyde <=> Succinate. Succinate semialdehyde + NADP+ + H2O <=> Succinate + NADPH + H+ (R00714, EC 1.2.1.16, 1.2.1.79). Catalysed by succinate-semialdehyde dehydrogenase / glutarate-semialdehyde dehydrogenase: G8A07_09080.
(S)-3-Hydroxybutanoyl-CoA <=> Acetoacetyl-CoA. (S)-3-Hydroxybutanoyl-CoA + NADP+ <=> Acetoacetyl-CoA + NADPH + H+ (R01976, EC 1.1.1.157). Catalysed by 3-hydroxybutyryl-CoA dehydrogenase: G8A07_25005.
Oxaloacetate <=> Phosphoenolpyruvate. GTP + Oxaloacetate <=> GDP + Phosphoenolpyruvate + CO2 (R00431, EC 4.1.1.32). Catalysed by phosphoenolpyruvate carboxykinase (GTP): G8A07_01460.
Oxaloacetate <=> Phosphoenolpyruvate. ITP + Oxaloacetate <=> IDP + Phosphoenolpyruvate + CO2 (R00726, EC 4.1.1.32). Catalysed by phosphoenolpyruvate carboxykinase (GTP): G8A07_01460.
L-Glutamate <=> L-Glutamine. 2 L-Glutamate + NADP+ <=> L-Glutamine + 2-Oxoglutarate + NADPH + H+ (R00114, EC 1.4.1.13). Catalysed by glutamate synthase (NADPH) large chain: G8A07_06080; glutamate synthase (NADPH) small chain: G8A07_06085.
L-Glutamate <=> 2-Oxoglutarate. L-Glutamate + NAD+ + H2O <=> 2-Oxoglutarate + Ammonia + NADH + H+ (R00243, EC 1.4.1.3). Catalysed by glutamate dehydrogenase (NAD(P)+): G8A07_27565.
2-Oxoglutarate <=> Succinyl-CoA. 2-Oxoglutarate + CoA + NAD+ <=> Succinyl-CoA + CO2 + NADH + H+ (R08549, EC 1.2.1.105). Catalysed by 2-oxoglutarate dehydrogenase E1 component: G8A07_11210, G8A07_19705; dihydrolipoyl dehydrogenase: G8A07_03160, lpdA; 2-oxoglutarate dehydrogenase E2 component (dihydrolipoamide succinyltransferase): odhB (G8A07_19700).
4-Aminobutanoate <=> Succinate semialdehyde. 4-Aminobutanoate + 2-Oxoglutarate <=> Succinate semialdehyde + L-Glutamate (R01648, EC 2.6.1.19). Catalysed by 4-aminobutyrate aminotransferase / (S)-3-amino-2-methylpropionate transaminase / 5-aminovalerate transaminase: G8A07_23580.
L-Glutamate <=> L-Glutamyl-tRNA(Glu). tRNA(Glu) + L-Glutamate + ATP <=> L-Glutamyl-tRNA(Glu) + Diphosphate + AMP (R05578, EC 6.1.1.17). Catalysed by glutamyl-tRNA synthetase: G8A07_13245.
L-Glutamyl-tRNA(Glu) <=> (S)-4-Amino-5-oxopentanoate. L-Glutamyl-tRNA(Glu) + NADPH + H+ <=> (S)-4-Amino-5-oxopentanoate + tRNA(Glu) + NADP+ (R04109, EC 1.2.1.70). Catalysed by glutamyl-tRNA reductase: G8A07_06285.
(S)-4-Amino-5-oxopentanoate <=> 5-Aminolevulinate. 5-Aminolevulinate <=> (S)-4-Amino-5-oxopentanoate (R02272, EC 5.4.3.8). Catalysed by glutamate-1-semialdehyde 2,1-aminomutase: hemL (G8A07_06595), G8A07_23300.
5-Aminolevulinate <=> Porphobilinogen. 2 5-Aminolevulinate <=> Porphobilinogen + 2 H2O (R00036, EC 4.2.1.24). Catalysed by porphobilinogen synthase: hemB (G8A07_24840).
Porphobilinogen <=> Hydroxymethylbilane. 4 Porphobilinogen + H2O <=> Hydroxymethylbilane + 4 Ammonia (R00084, EC 2.5.1.61). Catalysed by hydroxymethylbilane synthase: hemC (G8A07_18515).
Hydroxymethylbilane <=> Uroporphyrinogen III. Hydroxymethylbilane <=> Uroporphyrinogen III + H2O (R03165, EC 4.2.1.75). Catalysed by uroporphyrinogen III methyltransferase / synthase: G8A07_18505.
Uroporphyrinogen III <=> Precorrin 2. 2 S-Adenosyl-L-methionine + Uroporphyrinogen III <=> 2 S-Adenosyl-L-homocysteine + Precorrin 2 (R03194, EC 2.1.1.107). Catalysed by uroporphyrin-III C-methyltransferase: cobA (G8A07_07655), cobA (G8A07_24235); uroporphyrinogen III methyltransferase / synthase: G8A07_18505.
Isocitrate <=> Glyoxylate. Isocitrate <=> Succinate + Glyoxylate (R00479, EC 4.1.3.1). Catalysed by isocitrate/methylisocitrate lyase: aceA.
3-Phospho-D-glycerate <=> 3-Phosphonooxypyruvate. 3-Phospho-D-glycerate + NAD+ <=> 3-Phosphonooxypyruvate + NADH + H+ (R01513, EC 1.1.1.95). Catalysed by D-3-phosphoglycerate dehydrogenase / 2-oxoglutarate reductase: G8A07_11270, G8A07_13020.
Glycerone phosphate <=> Methylglyoxal. Glycerone phosphate <=> Methylglyoxal + Orthophosphate (R01016, EC 4.2.3.3). Catalysed by methylglyoxal synthase: G8A07_03530.
D-Fructose 6-phosphate <=> D-Fructose 1,6-bisphosphate. Diphosphate + D-Fructose 6-phosphate <=> Orthophosphate + D-Fructose 1,6-bisphosphate (R00764, EC 2.7.1.90). Catalysed by ATP-dependent phosphofructokinase / diphosphate-dependent phosphofructokinase: G8A07_23670.
D-Ribose 5-phosphate <=> 5-Phospho-alpha-D-ribose 1-diphosphate. ATP + D-Ribose 5-phosphate <=> AMP + 5-Phospho-alpha-D-ribose 1-diphosphate (R01049, EC 2.7.6.1). Catalysed by ribose-phosphate pyrophosphokinase: G8A07_22555.
D-Lysine <=> 6-Amino-2-oxohexanoate. D-Lysine + 2-Oxo acid <=> 6-Amino-2-oxohexanoate + D-Amino acid (R02851, EC 2.6.1.21). Catalysed by D-alanine transaminase: G8A07_24810.
Delta1-Piperideine-2-carboxylate <=> L-Pipecolate. L-Pipecolate + NAD+ <=> Delta1-Piperideine-2-carboxylate + NADH + H+ (R02201, EC 1.5.1.1). Catalysed by 1-piperideine-2-carboxylate/1-pyrroline-2-carboxylate reductase [NAD(P)H]: G8A07_07865.
L-Serine <=> O-Acetyl-L-serine. L-Serine + Acetyl-CoA <=> O-Acetyl-L-serine + CoA (R00586, EC 2.3.1.30). Catalysed by serine O-acetyltransferase: G8A07_13830, cysE (G8A07_16245).
Hydrogen sulfide + O-Acetyl-L-serine <=> Acetate + L-Cysteine. O-Acetyl-L-serine + Hydrogen sulfide <=> L-Cysteine + Acetate (R00897, EC 2.5.1.47). Catalysed by cysteine synthase: cysK (G8A07_22120).
L-Serine <=> 5,10-Methylenetetrahydromethanopterin. L-Serine + 5,6,7,8-Tetrahydromethanopterin <=> 5,10-Methylenetetrahydromethanopterin + Glycine + H2O (R09099, EC 2.1.2.1). Catalysed by glycine hydroxymethyltransferase: G8A07_02920, G8A07_13600.
2-Phospho-D-glycerate <=> 3-Phospho-D-glycerate (R01518, EC 5.4.2.11). Catalysed by 2,3-bisphosphoglycerate-dependent phosphoglycerate mutase: gpmA (G8A07_06765); 2,3-bisphosphoglycerate-dependent phosphoglycerate mutase: G8A07_01665, G8A07_02150, G8A07_24885.
6-Phospho-D-gluconate <=> 6-Phospho-2-dehydro-D-gluconate. 6-Phospho-D-gluconate + NAD+ <=> 6-Phospho-2-dehydro-D-gluconate + NADH + H+ (R02032, EC 1.1.1.43). Catalysed by phosphogluconate 2-dehydrogenase: G8A07_09020.
6-Phospho-D-gluconate <=> 6-Phospho-2-dehydro-D-gluconate. 6-Phospho-D-gluconate + NADP+ <=> 6-Phospho-2-dehydro-D-gluconate + NADPH + H+ (R02034, EC 1.1.1.43). Catalysed by phosphogluconate 2-dehydrogenase: G8A07_09020.
alpha-D-Glucose 6-phosphate <=> beta-D-Fructose 6-phosphate (R02740, EC 5.3.1.9). Catalysed by glucose-6-phosphate isomerase: pgi.
Homogentisate <=> 4-Maleylacetoacetate. Homogentisate + Oxygen <=> 4-Maleylacetoacetate (R02519, EC 1.13.11.5). Catalysed by homogentisate 1,2-dioxygenase: G8A07_08185.
4-Maleylacetoacetate <=> 4-Fumarylacetoacetate (R03181, EC 5.2.1.2). Catalysed by maleylacetoacetate isomerase: maiA (G8A07_07915).
3-Fumarylpyruvate <=> Fumarate + Pyruvate. 3-Fumarylpyruvate + H2O <=> Fumarate + Pyruvate (R01085, EC 3.7.1.20). Catalysed by fumarylpyruvate hydrolase: G8A07_01525, G8A07_03455.
4-Hydroxybenzoate <=> Phenol. 4-Hydroxybenzoate <=> Phenol + CO2 (R01238, EC 4.1.1.61). Catalysed by flavin prenyltransferase: G8A07_06260.
3,4-Dihydroxybenzoate <=> 3-Carboxy-cis,cis-muconate. 3,4-Dihydroxybenzoate + Oxygen <=> 3-Carboxy-cis,cis-muconate (R01631, EC 1.13.11.3). Catalysed by protocatechuate 3,4-dioxygenase, alpha subunit: G8A07_08945; protocatechuate 3,4-dioxygenase, beta subunit: pcaH (G8A07_08940).
Formate <=> CO2. Formate + NAD+ <=> H+ + CO2 + NADH (R00519, EC 1.17.1.9). Catalysed by formate dehydrogenase major subunit: fdnG (G8A07_18960); formate dehydrogenase iron-sulfur subunit: fdxH (G8A07_18955); formate dehydrogenase subunit gamma: G8A07_18950.
4-Hydroxybenzoate <=> 3,4-Dihydroxybenzoate. 4-Hydroxybenzoate + Oxygen + NADPH + H+ <=> 3,4-Dihydroxybenzoate + NADP+ + H2O (R01298, EC 1.14.13.2). Catalysed by p-hydroxybenzoate 3-monooxygenase: pobA (G8A07_08935), pobA (G8A07_24925).
4-Hydroxybenzoate <=> 4-Hydroxybenzoyl-CoA. 4-Hydroxybenzoyl-CoA + H2O <=> 4-Hydroxybenzoate + CoA (R01301, EC 3.1.2.23). Catalysed by 4-hydroxybenzoyl-CoA thioesterase: G8A07_17935.
S-(Hydroxymethyl)glutathione <=> S-Formylglutathione. S-(Hydroxymethyl)glutathione + NAD+ <=> S-Formylglutathione + NADH + H+ (R06983, EC 1.1.1.284). Catalysed by S-(hydroxymethyl)glutathione dehydrogenase / alcohol dehydrogenase: G8A07_02930.
S-Formylglutathione <=> Formate. S-Formylglutathione + H2O <=> Formate + Glutathione (R00527, EC 3.1.2.12). Catalysed by S-formylglutathione hydrolase: fghA (G8A07_02935).
4-Cresol <=> 4-Hydroxybenzaldehyde. 4-Cresol + 4 Oxidized azurin + H2O <=> 4-Hydroxybenzaldehyde + 4 Reduced azurin + 4 H+ (R02675, EC 1.17.9.1). Catalysed by 4-cresol dehydrogenase (hydroxylating) flavoprotein subunit: G8A07_12635.
D-Gluconic acid <=> 6-Phospho-D-gluconate. ATP + D-Gluconic acid <=> ADP + 6-Phospho-D-gluconate (R01737, EC 2.7.1.12). Catalysed by gluconokinase: G8A07_15860.
D-Gluconic acid <=> 2-Keto-D-gluconic acid. D-Gluconic acid + NADP+ <=> 2-Keto-D-gluconic acid + NADPH + H+ (R01739, EC 1.1.1.215). Catalysed by glyoxylate/hydroxypyruvate/2-ketogluconate reductase: G8A07_07760.
L-Aspartate 4-semialdehyde <=> (2S,4S)-4-Hydroxy-2,3,4,5-tetrahydrodipicolinate. L-Aspartate 4-semialdehyde + Pyruvate <=> (2S,4S)-4-Hydroxy-2,3,4,5-tetrahydrodipicolinate + H2O (R10147, EC 4.3.3.7). Catalysed by 4-hydroxy-tetrahydrodipicolinate synthase: G8A07_16810, dapA (G8A07_18865).
2-Oxohept-3-enedioate <=> 2,4-Dihydroxyhept-2-enedioate. 2-Oxohept-3-enedioate + H2O <=> 2,4-Dihydroxyhept-2-enedioate (R04132, EC 4.2.1.-). Catalysed by 2-oxo-hept-3-ene-1,7-dioate hydratase: hpaH (G8A07_25135).
3-Hydroxypimeloyl-CoA <=> 3-Oxopimeloyl-CoA. 3-Hydroxypimeloyl-CoA + NAD+ <=> 3-Oxopimeloyl-CoA + NADH + H+ (R05305, EC 1.1.1.35). Catalysed by 3-hydroxyacyl-CoA dehydrogenase / enoyl-CoA hydratase / 3-hydroxybutyryl-CoA epimerase: G8A07_05670; 3-hydroxyacyl-CoA dehydrogenase: G8A07_20110, G8A07_22250.
3-Oxopimeloyl-CoA <=> Glutaryl-CoA. 3-Oxopimeloyl-CoA + CoA <=> Glutaryl-CoA + Acetyl-CoA (R05586, EC 2.3.1.16). Catalysed by acetyl-CoA acyltransferase: G8A07_22245.
Xanthine <=> Urate. Xanthine + NAD+ + H2O <=> Urate + NADH + H+ (R02103, EC 1.17.1.4). Catalysed by xanthine dehydrogenase small subunit: xdhA (G8A07_07525); xanthine dehydrogenase large subunit: xdhB (G8A07_07520).
5-Hydroxyisourate <=> 5-Hydroxy-2-oxo-4-ureido-2,5-dihydro-1H-imidazole-5-carboxylate. 5-Hydroxyisourate + H2O <=> 5-Hydroxy-2-oxo-4-ureido-2,5-dihydro-1H-imidazole-5-carboxylate (R06601, EC 3.5.2.17). Catalysed by 5-hydroxyisourate hydrolase: uraH (G8A07_21150).
(S)-Allantoin <=> Allantoate. (S)-Allantoin + H2O <=> Allantoate (R02425, EC 3.5.2.5). Catalysed by allantoinase: puuE (G8A07_21160).
Urea <=> HCO3- + Ammonia. Urea + 2 H2O <=> HCO3- + 2 Ammonia (R13420, EC 3.5.1.5). Catalysed by urease subunit alpha: ureC (G8A07_21370); urease subunit beta: G8A07_21365; urease subunit gamma: ureA (G8A07_21355).
Ammonia <=> L-Glutamine. ATP + L-Glutamate + Ammonia <=> ADP + Orthophosphate + L-Glutamine (R00253, EC 6.3.1.2). Catalysed by glutamine synthetase: G8A07_16360.
Allantoate <=> (S)-Ureidoglycine. Allantoate + H2O <=> (S)-Ureidoglycine + Ammonia + CO2 (R02423, EC 3.5.3.9). Catalysed by allantoate deiminase: uraD (G8A07_21165).
Acrylic acid <=> Acrylamide. Acrylic acid + Ammonia <=> Acrylamide + H2O (R05551, EC 3.5.1.4). Catalysed by amidase: G8A07_11420.
O-Succinyl-L-homoserine + Hydrogen sulfide <=> L-Homocysteine + Succinate (R01288, EC 2.5.1.-). Catalysed by O-succinylhomoserine sulfhydrylase: G8A07_13240.
3-Oxoadipate <=> 3-Oxoadipyl-CoA. Succinyl-CoA + 3-Oxoadipate <=> Succinate + 3-Oxoadipyl-CoA (R02990, EC 2.8.3.6). Catalysed by 3-oxoadipate CoA-transferase, alpha subunit: G8A07_24905; 3-oxoadipate CoA-transferase, beta subunit: G8A07_24910.
Anthranilate <=> Anthraniloyl-CoA. ATP + Anthranilate + CoA <=> AMP + Diphosphate + Anthraniloyl-CoA (R00982, EC 6.2.1.32). Catalysed by 2-aminobenzoate-CoA ligase: G8A07_17965.
Anthraniloyl-CoA <=> 2-Amino-5-oxocyclohex-1-enecarbonyl-CoA. Anthraniloyl-CoA + Oxygen + 2 NADH + 2 H+ <=> 2-Amino-5-oxocyclohex-1-enecarbonyl-CoA + H2O + 2 NAD+ (R03998, EC 1.14.13.40). Catalysed by anthraniloyl-CoA monooxygenase: G8A07_17990.
Anthraniloyl-CoA <=> 2-Amino-5-oxocyclohex-1-enecarbonyl-CoA. Anthraniloyl-CoA + Oxygen + 2 NADPH + 2 H+ <=> 2-Amino-5-oxocyclohex-1-enecarbonyl-CoA + H2O + 2 NADP+ (R03999, EC 1.14.13.40). Catalysed by anthraniloyl-CoA monooxygenase: G8A07_17990.
Thiosulfate <=> Sulfite. Thiosulfate + Cyanide ion <=> Sulfite + Thiocyanate (R01931, EC 2.8.1.1). Catalysed by thiosulfate/3-mercaptopyruvate sulfurtransferase: G8A07_08610, G8A07_18430, G8A07_21595; thiosulfate sulfurtransferase: G8A07_24355.
D-Glucose 1-phosphate <=> UDP-glucose. UTP + D-Glucose 1-phosphate <=> Diphosphate + UDP-glucose (R00289, EC 2.7.7.9). Catalysed by UTP--glucose-1-phosphate uridylyltransferase: galU (G8A07_11265).
UDP-glucose <=> UDP-glucuronate. UDP-glucose + H2O + 2 NAD+ <=> UDP-glucuronate + 2 NADH + 2 H+ (R00286, EC 1.1.1.22). Catalysed by UDPglucose 6-dehydrogenase: G8A07_20685.
O-Phospho-L-serine <=> L-Serine. O-Phospho-L-serine + H2O <=> L-Serine + Orthophosphate (R00582, EC 3.1.3.3). Catalysed by phosphoserine phosphatase: serB (G8A07_18755).
(R)-Lactate <=> Pyruvate. (R)-Lactate + NAD+ <=> Pyruvate + NADH + H+ (R00704, EC 1.1.1.28). Catalysed by D-lactate dehydrogenase: G8A07_18615.
Ethanol <=> Acetaldehyde. Ethanol + NAD+ <=> Acetaldehyde + NADH + H+ (R00754, EC 1.1.1.1). Catalysed by S-(hydroxymethyl)glutathione dehydrogenase / alcohol dehydrogenase: G8A07_02930; alcohol dehydrogenase, propanol-preferring: G8A07_14975.
D-Fructose 1-phosphate <=> Glycerone phosphate. D-Fructose 1-phosphate <=> Glycerone phosphate + D-Glyceraldehyde (R02568, EC 4.1.2.13). Catalysed by fructose-bisphosphate aldolase, class II: G8A07_04695.
beta-D-Glucose <=> beta-D-Glucose 6-phosphate. ATP + beta-D-Glucose <=> ADP + beta-D-Glucose 6-phosphate (R01600, EC 2.7.1.2). Catalysed by glucokinase: glk (G8A07_17755).
alpha-D-Glucose <=> alpha-D-Glucose 6-phosphate. ATP + alpha-D-Glucose <=> ADP + alpha-D-Glucose 6-phosphate (R01786, EC 2.7.1.2). Catalysed by glucokinase: glk.
Butanoyl-CoA <=> Crotonoyl-CoA. Butanoyl-CoA + FAD <=> FADH2 + Crotonoyl-CoA (R01175, EC 1.3.8.1). Catalysed by butyryl-CoA dehydrogenase: G8A07_05390.
Cholesterol <=> Cholest-4-en-3-one. Cholesterol + Oxygen <=> Cholest-4-en-3-one + Hydrogen peroxide (R01459, EC 1.1.3.6). Catalysed by cholesterol oxidase: G8A07_03300.
Pyridoxamine <=> Pyridoxal. Pyridoxamine + H2O + Oxygen <=> Pyridoxal + Ammonia + Hydrogen peroxide (R01710, EC 1.4.3.5). Catalysed by pyridoxamine 5'-phosphate oxidase: pdxH (G8A07_13660).
Pyridoxine <=> Pyridoxal. Pyridoxine + Oxygen <=> Pyridoxal + Hydrogen peroxide (R01711, EC 1.4.3.5). Catalysed by pyridoxamine 5'-phosphate oxidase: pdxH.
L-Homoserine <=> O-Phospho-L-homoserine. ATP + L-Homoserine <=> ADP + O-Phospho-L-homoserine (R01771, EC 2.7.1.39). Catalysed by homoserine kinase type II: G8A07_08745.
O-Phospho-L-homoserine <=> L-Threonine. O-Phospho-L-homoserine + H2O <=> L-Threonine + Orthophosphate (R01466, EC 4.2.3.1). Catalysed by threonine synthase: G8A07_17850.
L-Threonine <=> Glycine. L-Threonine <=> Glycine + Acetaldehyde (R00751, EC 4.1.2.48). Catalysed by threonine aldolase: ltaE (G8A07_03725).
L-Homoserine <=> L-Aspartate 4-semialdehyde. L-Homoserine + NAD+ <=> L-Aspartate 4-semialdehyde + NADH + H+ (R01773, EC 1.1.1.3). Catalysed by homoserine dehydrogenase: G8A07_17855.
L-Homoserine <=> L-Aspartate 4-semialdehyde. L-Homoserine + NADP+ <=> L-Aspartate 4-semialdehyde + NADPH + H+ (R01775, EC 1.1.1.3). Catalysed by homoserine dehydrogenase: G8A07_17855.
L-Homoserine <=> O-Succinyl-L-homoserine. Succinyl-CoA + L-Homoserine <=> CoA + O-Succinyl-L-homoserine (R01777, EC 2.3.1.46). Catalysed by homoserine O-acetyltransferase/O-succinyltransferase: G8A07_24970.
L-Rhamnofuranose <=> L-Rhamnono-1,4-lactone. L-Rhamnofuranose + NAD+ <=> L-Rhamnono-1,4-lactone + NADH + H+ (R03942, EC 1.1.1.173). Catalysed by L-rhamnose 1-dehydrogenase: G8A07_05020.
N-Succinyl-LL-2,6-diaminoheptanedioate <=> LL-2,6-Diaminoheptanedioate. N-Succinyl-LL-2,6-diaminoheptanedioate + H2O <=> Succinate + LL-2,6-Diaminoheptanedioate (R02734, EC 3.5.1.18). Catalysed by succinyl-diaminopimelate desuccinylase: dapE (G8A07_13320).
LL-2,6-Diaminoheptanedioate <=> meso-2,6-Diaminoheptanedioate (R02735, EC 5.1.1.7). Catalysed by diaminopimelate epimerase: dapF (G8A07_04945).
meso-2,6-Diaminoheptanedioate <=> L-Lysine. meso-2,6-Diaminoheptanedioate <=> L-Lysine + CO2 (R00451, EC 4.1.1.20). Catalysed by diaminopimelate decarboxylase: lysA (G8A07_08645), G8A07_12800.
2-Carboxy-2,5-dihydro-5-oxofuran-2-acetate <=> 3-Carboxy-cis,cis-muconate (R03307, EC 5.5.1.2). Catalysed by 3-carboxy-cis,cis-muconate cycloisomerase: G8A07_20125.
Geranoyl-CoA <=> 3-(4-Methylpent-3-en-1-yl)pent-2-enedioyl-CoA. ATP + Geranoyl-CoA + HCO3- <=> ADP + Orthophosphate + 3-(4-Methylpent-3-en-1-yl)pent-2-enedioyl-CoA (R03494, EC 6.4.1.5). Catalysed by geranyl-CoA carboxylase alpha subunit: G8A07_05700; geranyl-CoA carboxylase beta subunit: G8A07_05690.
3-Hydroxy-3-(4-methylpent-3-en-1-yl)glutaryl-CoA <=> 7-Methyl-3-oxo-6-octenoyl-CoA. 3-Hydroxy-3-(4-methylpent-3-en-1-yl)glutaryl-CoA <=> 7-Methyl-3-oxo-6-octenoyl-CoA + Acetate (R08090, EC 4.1.3.4). Catalysed by hydroxymethylglutaryl-CoA lyase: G8A07_23910, G8A07_25205.
7-Methyl-3-oxo-6-octenoyl-CoA <=> 5-Methylhex-4-enoyl-CoA + Acetyl-CoA. 7-Methyl-3-oxo-6-octenoyl-CoA + CoA <=> 5-Methylhex-4-enoyl-CoA + Acetyl-CoA (R08091, EC 2.3.1.16). Catalysed by acetyl-CoA acyltransferase: G8A07_22245.
(2E)-5-Methylhexa-2,4-dienoyl-CoA <=> 3-Hydroxy-5-methylhex-4-enoyl-CoA. (2E)-5-Methylhexa-2,4-dienoyl-CoA + H2O <=> 3-Hydroxy-5-methylhex-4-enoyl-CoA (R08093, EC 4.2.1.17). Catalysed by enoyl-CoA hydratase: G8A07_07025; 3-hydroxyacyl-CoA dehydrogenase / enoyl-CoA hydratase / 3-hydroxybutyryl-CoA epimerase: G8A07_05670.
3-Hydroxy-5-methylhex-4-enoyl-CoA <=> 5-Methyl-3-oxo-4-hexenoyl-CoA. 3-Hydroxy-5-methylhex-4-enoyl-CoA + NAD+ <=> 5-Methyl-3-oxo-4-hexenoyl-CoA + NADH + H+ (R08094, EC 1.1.1.35). Catalysed by 3-hydroxyacyl-CoA dehydrogenase / enoyl-CoA hydratase / 3-hydroxybutyryl-CoA epimerase: G8A07_05670.
5-Methyl-3-oxo-4-hexenoyl-CoA <=> 3-Methylcrotonyl-CoA. 5-Methyl-3-oxo-4-hexenoyl-CoA + CoA <=> 3-Methylcrotonyl-CoA + Acetyl-CoA (R08095, EC 2.3.1.16). Catalysed by acetyl-CoA acyltransferase: G8A07_22245.
2-Aminoethylphosphonate <=> Phosphonoacetaldehyde. 2-Aminoethylphosphonate + Pyruvate <=> Phosphonoacetaldehyde + L-Alanine (R04152, EC 2.6.1.37). Catalysed by 2-aminoethylphosphonate-pyruvate transaminase: G8A07_18075.
2,3,4,5-Tetrahydrodipicolinate <=> (2S,4S)-4-Hydroxy-2,3,4,5-tetrahydrodipicolinate. 2,3,4,5-Tetrahydrodipicolinate + NAD+ + H2O <=> (2S,4S)-4-Hydroxy-2,3,4,5-tetrahydrodipicolinate + NADH + H+ (R04198, EC 1.17.1.8). Catalysed by 4-hydroxy-tetrahydrodipicolinate reductase: dapB (G8A07_27000).
2,3,4,5-Tetrahydrodipicolinate <=> (2S,4S)-4-Hydroxy-2,3,4,5-tetrahydrodipicolinate. 2,3,4,5-Tetrahydrodipicolinate + NADP+ + H2O <=> (2S,4S)-4-Hydroxy-2,3,4,5-tetrahydrodipicolinate + NADPH + H+ (R04199, EC 1.17.1.8). Catalysed by 4-hydroxy-tetrahydrodipicolinate reductase: dapB.
Protoanemonin <=> cis-Acetylacrylate. Protoanemonin + H2O <=> cis-Acetylacrylate (R05510, EC 3.1.1.45). Catalysed by carboxymethylenebutenolidase: G8A07_08595.
2,3,4,5-Tetrahydrodipicolinate <=> N-Succinyl-2-L-amino-6-oxoheptanedioate. Succinyl-CoA + 2,3,4,5-Tetrahydrodipicolinate + H2O <=> CoA + N-Succinyl-2-L-amino-6-oxoheptanedioate (R04365, EC 2.3.1.117). Catalysed by 2,3,4,5-tetrahydropyridine-2,6-dicarboxylate N-succinyltransferase: dapD (G8A07_13330).
N-Succinyl-LL-2,6-diaminoheptanedioate <=> N-Succinyl-2-L-amino-6-oxoheptanedioate. N-Succinyl-LL-2,6-diaminoheptanedioate + 2-Oxoglutarate <=> N-Succinyl-2-L-amino-6-oxoheptanedioate + L-Glutamate (R04475, EC 2.6.1.17). Catalysed by acetylornithine/N-succinyldiaminopimelate aminotransferase: G8A07_14920, G8A07_17680; N-succinyldiaminopimelate aminotransferase: G8A07_13335.
cis-4-Carboxymethylenebut-2-en-4-olide <=> 2-Maleylacetate. cis-4-Carboxymethylenebut-2-en-4-olide + H2O <=> 2-Maleylacetate (R03893, EC 3.1.1.45). Catalysed by carboxymethylenebutenolidase: G8A07_08595.
1,2-Dichloroethane <=> 2-Chloroethanol. 1,2-Dichloroethane + H2O <=> 2-Chloroethanol + Hydrochloric acid (R05284, EC 3.8.1.5). Catalysed by haloalkane dehalogenase: G8A07_13370.
Chloroacetaldehyde <=> Chloroacetic acid. Chloroacetaldehyde + NAD+ + H2O <=> Chloroacetic acid + NADH + H+ (R05286, EC 1.2.1.3). Catalysed by aldehyde dehydrogenase (NAD+): G8A07_04280.
Chloroacetic acid <=> Glycolate. Chloroacetic acid + H2O <=> Glycolate + Hydrochloric acid (R05287, EC 3.8.1.3). Catalysed by haloacetate dehalogenase: G8A07_17485.
trans-1,3-Dichloropropene <=> trans-3-Chloro-2-propene-1-ol. trans-1,3-Dichloropropene + H2O <=> trans-3-Chloro-2-propene-1-ol + Hydrochloric acid (R05367, EC 3.8.1.5). Catalysed by haloalkane dehalogenase: G8A07_13370.
trans-3-Chloro-2-propene-1-ol <=> trans-3-Chloroallyl aldehyde. trans-3-Chloro-2-propene-1-ol + NAD+ <=> trans-3-Chloroallyl aldehyde + NADH + H+ (R05233, EC 1.1.1.1). Catalysed by S-(hydroxymethyl)glutathione dehydrogenase / alcohol dehydrogenase: G8A07_02930; alcohol dehydrogenase, propanol-preferring: G8A07_14975.
trans-3-Chloroallyl aldehyde <=> trans-3-Chloroacrylic acid. trans-3-Chloroallyl aldehyde + H2O <=> trans-3-Chloroacrylic acid + 2 H+ (R05237, EC 1.2.1.3). Catalysed by aldehyde dehydrogenase (NAD+): G8A07_04280.
cis-1,3-Dichloropropene <=> cis-3-Chloro-2-propene-1-ol. cis-1,3-Dichloropropene + H2O <=> cis-3-Chloro-2-propene-1-ol + Hydrochloric acid (R05368, EC 3.8.1.5). Catalysed by haloalkane dehalogenase: G8A07_13370.
cis-3-Chloro-2-propene-1-ol <=> cis-3-Chloroallyl aldehyde. cis-3-Chloro-2-propene-1-ol + NAD+ <=> cis-3-Chloroallyl aldehyde + NADH + H+ (R05234, EC 1.1.1.1). Catalysed by S-(hydroxymethyl)glutathione dehydrogenase / alcohol dehydrogenase: G8A07_02930; alcohol dehydrogenase, propanol-preferring: G8A07_14975.
cis-3-Chloroallyl aldehyde <=> cis-3-Chloroacrylic acid. cis-3-Chloroallyl aldehyde + H2O <=> cis-3-Chloroacrylic acid + 2 H+ (R05238, EC 1.2.1.3). Catalysed by aldehyde dehydrogenase (NAD+): G8A07_04280.
1,3,4,6-Tetrachloro-1,4-cyclohexadiene <=> 2,4,5-Trichloro-2,5-cyclohexadiene-1-ol. 1,3,4,6-Tetrachloro-1,4-cyclohexadiene + H2O <=> 2,4,5-Trichloro-2,5-cyclohexadiene-1-ol + Hydrochloric acid (R05369, EC 3.8.1.5). Catalysed by haloalkane dehalogenase: G8A07_13370.
2,4,5-Trichloro-2,5-cyclohexadiene-1-ol <=> 2,5-Dichloro-2,5-cyclohexadiene-1,4-diol. 2,4,5-Trichloro-2,5-cyclohexadiene-1-ol + H2O <=> 2,5-Dichloro-2,5-cyclohexadiene-1,4-diol + Hydrochloric acid (R05370, EC 3.8.1.5). Catalysed by haloalkane dehalogenase: G8A07_13370.
Benzoylacetyl-CoA <=> Benzoyl-CoA. Benzoylacetyl-CoA + CoA <=> Benzoyl-CoA + Acetyl-CoA (R05506, EC 2.3.1.16). Catalysed by acetyl-CoA acyltransferase: G8A07_22245.
3-(3-Hydroxyphenyl)propanoic acid <=> 3-(2,3-Dihydroxyphenyl)propanoate. 3-(3-Hydroxyphenyl)propanoic acid + Oxygen + NADH + H+ <=> 3-(2,3-Dihydroxyphenyl)propanoate + H2O + NAD+ (R06786, EC 1.14.13.127). Catalysed by 3-(3-hydroxy-phenyl)propionate hydroxylase: G8A07_08170.
cis-2-Chloro-4-carboxymethylenebut-2-en-1,4-olide <=> 2-Chloromaleylacetate. cis-2-Chloro-4-carboxymethylenebut-2-en-1,4-olide + H2O <=> 2-Chloromaleylacetate (R05511, EC 3.1.1.45). Catalysed by carboxymethylenebutenolidase: G8A07_08595.
trans-4-Carboxymethylenebut-2-en-4-olide <=> 2-Maleylacetate. trans-4-Carboxymethylenebut-2-en-4-olide + H2O <=> 2-Maleylacetate (R06838, EC 3.1.1.45). Catalysed by carboxymethylenebutenolidase: G8A07_08595.
2,5-Dichloro-carboxymethylenebut-2-en-4-olide <=> 2,5-Dichloro-4-oxohex-2-enedioate. 2,5-Dichloro-carboxymethylenebut-2-en-4-olide + H2O <=> 2,5-Dichloro-4-oxohex-2-enedioate (R06835, EC 3.1.1.45). Catalysed by carboxymethylenebutenolidase: G8A07_08595.
1-Hydroxymethylnaphthalene <=> 1-Naphthaldehyde. 1-Hydroxymethylnaphthalene + NAD+ <=> 1-Naphthaldehyde + NADH + H+ (R06917, EC 1.1.1.1). Catalysed by S-(hydroxymethyl)glutathione dehydrogenase / alcohol dehydrogenase: G8A07_02930; alcohol dehydrogenase, propanol-preferring: G8A07_14975.
(2-Naphthyl)methanol <=> 2-Naphthaldehyde. (2-Naphthyl)methanol + NAD+ <=> 2-Naphthaldehyde + NADH + H+ (R06927, EC 1.1.1.1). Catalysed by S-(hydroxymethyl)glutathione dehydrogenase / alcohol dehydrogenase: G8A07_02930; alcohol dehydrogenase, propanol-preferring: G8A07_14975.
2-Phenylacetamide <=> Phenylacetic acid. 2-Phenylacetamide + H2O <=> Phenylacetic acid + Ammonia (R02540, EC 3.5.1.4). Catalysed by amidase: G8A07_11420.
beta-1,2,3,4,5,6-Hexachlorocyclohexane <=> beta-2,3,4,5,6-Pentachlorocyclohexanol. beta-1,2,3,4,5,6-Hexachlorocyclohexane + H2O <=> beta-2,3,4,5,6-Pentachlorocyclohexanol + Hydrochloric acid (R07669, EC 3.8.1.5). Catalysed by haloalkane dehalogenase: G8A07_13370.
beta-2,3,4,5,6-Pentachlorocyclohexanol <=> beta-2,3,5,6-Tetrachloro-1,4-cyclohexanediol. beta-2,3,4,5,6-Pentachlorocyclohexanol + H2O <=> beta-2,3,5,6-Tetrachloro-1,4-cyclohexanediol + Hydrochloric acid (R07670, EC 3.8.1.5). Catalysed by haloalkane dehalogenase: G8A07_13370.
Benzamide <=> Benzoate. Benzamide + H2O <=> Benzoate + Ammonia (R05590, EC 3.5.1.4). Catalysed by amidase: G8A07_11420.
Trinitrotoluene <=> 4-Hydroxylamino-2,6-dinitrotoluene. Trinitrotoluene + 2 NADPH + 2 H+ <=> 4-Hydroxylamino-2,6-dinitrotoluene + 2 NADP+ + H2O (R08014, EC 1.-.-.-). Catalysed by N-ethylmaleimide reductase: G8A07_01480.
Trinitrotoluene <=> 4-Hydroxylamino-2,6-dinitrotoluene. Trinitrotoluene + 2 NADH + 2 H+ <=> 4-Hydroxylamino-2,6-dinitrotoluene + 2 NAD+ + H2O (R08017, EC 1.-.-.-). Catalysed by N-ethylmaleimide reductase: G8A07_01480.
Trinitrotoluene <=> 2-Hydroxylamino-4,6-dinitrotoluene. Trinitrotoluene + 2 NADH + 2 H+ <=> 2-Hydroxylamino-4,6-dinitrotoluene + 2 NAD+ + H2O (R08042, EC 1.-.-.-). Catalysed by N-ethylmaleimide reductase: G8A07_01480.
Citronellyl-CoA <=> Geranoyl-CoA. Citronellyl-CoA + Acceptor <=> Geranoyl-CoA + Reduced acceptor (R08089, EC 1.3.99.-). Catalysed by citronellyl-CoA dehydrogenase: G8A07_05695.
5-Fluoromuconolactone <=> 2-Maleylacetate. 5-Fluoromuconolactone + H2O <=> 2-Maleylacetate + Hydrofluoric acid (R08120, EC 3.1.1.45). Catalysed by carboxymethylenebutenolidase: G8A07_08595.
4-Fluoromuconolactone <=> 2-Maleylacetate. 4-Fluoromuconolactone + H2O <=> 2-Maleylacetate + Hydrofluoric acid (R08121, EC 3.1.1.45). Catalysed by carboxymethylenebutenolidase: G8A07_08595.
2,3,5-Trichlorodienelactone <=> 2,3,5-Trichloromaleylacetate. 2,3,5-Trichlorodienelactone + H2O <=> 2,3,5-Trichloromaleylacetate (R09136, EC 3.1.1.45). Catalysed by carboxymethylenebutenolidase: G8A07_08595.
3-Chloro-2-methyldienelactone <=> 3-Chloro-2-methylmaleylacetate. 3-Chloro-2-methyldienelactone + H2O <=> 3-Chloro-2-methylmaleylacetate (R09220, EC 3.1.1.45). Catalysed by carboxymethylenebutenolidase: G8A07_08595.
2-Chloro-5-methyl-cis-dienelactone <=> 2-Chloro-5-methylmaleylacetate. 2-Chloro-5-methyl-cis-dienelactone + H2O <=> 2-Chloro-5-methylmaleylacetate (R09222, EC 3.1.1.45). Catalysed by carboxymethylenebutenolidase: G8A07_08595.
3-Hydroxyaminophenol <=> Aminohydroquinone (R06988, EC 5.4.4.3). Catalysed by 3-(hydroxyamino)phenol mutase: glnA (G8A07_07980).
3-Hydroxyaminophenol <=> 4-Aminocatechol (R09284, EC 5.4.4.3). Catalysed by 3-(hydroxyamino)phenol mutase: glnA.
Methanesulfonic acid <=> Sulfite. Methanesulfonic acid + Reduced FMN + Oxygen <=> FMN + Sulfite + H2O + Formaldehyde (R10206, EC 1.14.14.34, 1.14.14.5). Catalysed by FMN reductase: msuE (G8A07_14290), ssuE (G8A07_27425); alkanesulfonate monooxygenase: ssuD (G8A07_27415).
L-Rhamnose <=> L-Rhamnono-1,4-lactone. L-Rhamnose + NADP+ <=> L-Rhamnono-1,4-lactone + NADPH + H+ (R10788, EC 1.1.1.377, 1.1.1.378). Catalysed by L-rhamnose 1-dehydrogenase: G8A07_05020.
L-Rhamnose <=> L-Rhamnono-1,4-lactone. L-Rhamnose + NAD+ <=> L-Rhamnono-1,4-lactone + NADH + H+ (R10995, EC 1.1.1.378). Catalysed by L-rhamnose 1-dehydrogenase: G8A07_05020.
2,4-Dimethylphenol <=> 4-Hydroxy-3-methylbenzaldehyde. 2,4-Dimethylphenol + 4 Oxidized azurin + H2O <=> 4-Hydroxy-3-methylbenzaldehyde + 4 Reduced azurin + 4 H+ (R11194, EC 1.17.9.1). Catalysed by 4-cresol dehydrogenase (hydroxylating) flavoprotein subunit: G8A07_12635.
3,24-Dioxocholest-4-en-26-oyl-CoA <=> 3-Oxochol-4-en-24-oyl-CoA. 3,24-Dioxocholest-4-en-26-oyl-CoA + CoA <=> 3-Oxochol-4-en-24-oyl-CoA + Propanoyl-CoA (R13467, EC 2.3.1.16). Catalysed by acetyl-CoA acyltransferase: G8A07_22245.
3,22-Dioxochol-4-en-24-oyl-CoA <=> 3-Oxopregnene-20-carboxyl-CoA. 3,22-Dioxochol-4-en-24-oyl-CoA + CoA <=> 3-Oxopregnene-20-carboxyl-CoA + Acetyl-CoA (R13471, EC 2.3.1.16). Catalysed by acetyl-CoA acyltransferase: G8A07_22245.
3-[(3aS,4S,5R,7aS)-5-Hydroxy-7a-methyl-1-oxooctahydro-1H-inden-4-yl]-3-oxopropanoyl-CoA <=> (3aS,4S,5R,7aS)-5-Hydroxy-7a-methyl-1-oxooctahydro-1H-indene-4-carboxyl-CoA + Acetyl-CoA. 3-[(3aS,4S,5R,7aS)-5-Hydroxy-7a-methyl-1-oxooctahydro-1H-inden-4-yl]-3-oxopropanoyl-CoA + CoA <=> (3aS,4S,5R,7aS)-5-Hydroxy-7a-methyl-1-oxooctahydro-1H-indene-4-carboxyl-CoA + Acetyl-CoA (R13479, EC 2.3.1.16). Catalysed by acetyl-CoA acyltransferase: G8A07_22245.
9-Carboxy-6-methyl-3,7-dioxononanoyl-CoA <=> 7-Carboxy-4-methyl-5-oxoheptanoyl-CoA. 9-Carboxy-6-methyl-3,7-dioxononanoyl-CoA + CoA <=> 7-Carboxy-4-methyl-5-oxoheptanoyl-CoA + Acetyl-CoA (R13483, EC 2.3.1.16). Catalysed by acetyl-CoA acyltransferase: G8A07_22245.

## Other genes on the map
fdx (G8A07_16095): ISC system 2Fe-2S type ferredoxin [K04755]

## Modules complete in this genome
Pentose phosphate pathway, non-oxidative phase, fructose-6P => ribose-5P (M00007)
Homoprotocatechuate degradation, homoprotocatechuate => 2-oxohept-3-enedioate (M00533)
Assimilatory nitrate reduction, nitrate => ammonia (M00531)
Sulfur oxidation, SOX system, thiosulfate => sulfate (M00595)
CAM (Crassulacean acid metabolism), dark (M00168)
Sulfide oxidation, sulfide => sulfur (M00985)
Methylcitrate cycle (M00982)

## Related pathways
Glycolysis / Gluconeogenesis; Citrate cycle (TCA cycle); Pentose phosphate pathway; Fructose and mannose metabolism; Ascorbate and aldarate metabolism; Purine metabolism; Glycine, serine and threonine metabolism; Lysine biosynthesis; Lysine degradation; Tyrosine metabolism; Phenylalanine metabolism; Chlorocyclohexane and chlorobenzene degradation; Benzoate degradation; Fluorobenzoate degradation; Phosphonate and phosphinate metabolism; Inositol phosphate metabolism; Pyruvate metabolism; Toluene degradation; Chloroalkane and chloroalkene degradation; Naphthalene degradation; Aminobenzoate degradation; Glyoxylate and dicarboxylate metabolism; Nitrotoluene degradation; Styrene degradation; Methane metabolism; Carbon fixation by Calvin cycle; Other carbon fixation pathways; Vitamin B6 metabolism; Nicotinate and nicotinamide metabolism; Pinene, camphor and geraniol degradation; Nitrogen metabolism; Sulfur metabolism; Caprolactam degradation
